AGORA2 Staphylococcus aureus B40950: Purine synthesis
Organism: Staphylococcus aureus B40950
11 reactions and 12 genes.

1. adenylsuccinate lyase (ADSL1r), EC 4.3.2.2
   N6-(1,2-Dicarboxyethyl)-AMP <-> AMP + Fumarate  (cytosol)
   Genes: U1I_RS13230

2. adenylosuccinate lyase (ADSL2r), EC 4.3.2.2
   (S)-2-[5-Amino-1-(5-phospho-D-ribosyl)imidazole-4-carboxamido]succinate <-> 5-Amino-1-(5-Phospho-D-ribosyl)imidazole-4-carboxamide + Fumarate  (cytosol)
   Genes: U1I_RS13230

3. Phosphoribosylaminoimidazolecarboxamide Formyltransferase (AICART), EC 2.1.2.3
   10-Formyltetrahydrofolate + 5-Amino-1-(5-Phospho-D-ribosyl)imidazole-4-carboxamide <-> 5-Formamido-1-(5-phospho-D-ribosyl)imidazole-4-carboxamide + 5,6,7,8-Tetrahydrofolate  (cytosol)
   Genes: 1157038.3.957_12.peg

4. IMP Cyclohydrolase (IMPC), EC 2.1.2.3, 3.5.4.10
   H2O + IMP <-> 5-Formamido-1-(5-phospho-D-ribosyl)imidazole-4-carboxamide  (cytosol)
   Genes: 1157038.3.957_12.peg

5. Glutamine Phosphoribosyldiphosphate Amidotransferase (GLUPRT), EC 2.4.2.14
   L-glutamine + H2O + 5-Phospho-alpha-D-ribose 1-diphosphate -> L-glutamate + Diphosphate + 5-Phospho-beta-D-ribosylamine  (cytosol)
   Genes: 1157038.3.954.peg

6. phosphoribosylglycinamide synthetase (PRAGS), EC 6.3.4.13
   ATP + Glycine + 5-Phospho-beta-D-ribosylamine -> ADP + N1-(5-Phospho-D-ribosyl)glycinamide + H+ + phosphate  (cytosol)
   Genes: 1157038.3.958.peg

7. phosphoribosylglycinamide formyltransferase, irreversible (GARFTi), EC 2.1.2.2
   10-Formyltetrahydrofolate + N1-(5-Phospho-D-ribosyl)glycinamide -> N2-Formyl-N1-(5-phospho-D-ribosyl)glycinamide + H+ + 5,6,7,8-Tetrahydrofolate  (cytosol)
   Genes: 1157038.3.956_3.peg

8. Phosphoribosylformylglycinamidine Synthase (PRFGS), EC 6.3.5.3
   ATP + N2-Formyl-N1-(5-phospho-D-ribosyl)glycinamide + L-glutamine + H2O -> ADP + 2-(Formamido)-N1-(5-phospho-D-ribosyl)acetamidine + L-glutamate + H+ + phosphate  (cytosol)
   Genes: 1157038.3.951_7.peg or 1157038.3.952_6.peg or 1157038.3.953_5.peg

9. phosphoribosylaminoimidazole synthase (PRAIS), EC 6.3.3.1
   ATP + 2-(Formamido)-N1-(5-phospho-D-ribosyl)acetamidine -> ADP + 5-amino-1-(5-phospho-D-ribosyl)imidazole + 2 H+ + phosphate  (cytosol)
   Genes: 1157038.3.955_8.peg

10. Phosphoribosylaminoimidazole carboxylase (AIRC4), EC 4.1.1.21
   5-amino-1-(5-phospho-D-ribosyl)imidazole + ATP + Bicarbonate -> 5-amino-1-(5-phospho-D-ribosyl)imidazole-4-carboxylate + ADP + H+ + phosphate  (cytosol)
   Genes: 1157038.3.948_22.peg or 1157038.3.949_15.peg

11. phosphoribosylaminoimidazolesuccinocarboxamide synthase (PRASCSi), EC 6.3.2.6
   5-amino-1-(5-phospho-D-ribosyl)imidazole-4-carboxylate + L-aspartate + ATP -> (S)-2-[5-Amino-1-(5-phospho-D-ribosyl)imidazole-4-carboxamido]succinate + ADP + H+ + phosphate  (cytosol)
   Genes: 1157038.3.950_10.peg